One subsystem of filtered-Reactions.tbl (DriesClose/Validation-PaRMMoSaHN), a genome-scale metabolic model of an organism or community that the file does not name: 5 reactions and 4 genes.

reaction | equation | compartment | EC | gene rule | PMID
Acetyl-CoA:acetyl-CoA C-acetyltransferase | 2 Acetyl-CoA <=> CoA + Acetoacetyl-CoA | cytosol | 2.3.1.16, 2.3.1.9 | NOEMGP_10645 or NOEMGP_14215 or NOEMGP_15040 | -
butanoyl-CoA:acetyl-CoA C-butanoyltransferase | Acetyl-CoA + Butyryl-CoA <=> CoA + 3-Oxohexanoyl-CoA | cytosol | 2.3.1.9, 2.3.1.16 | NOEMGP_10645 or NOEMGP_14215 or NOEMGP_15040 | -
pyruvate ferredoxin oxidoreductase | CO2 + H+ + Acetyl-CoA + 2 Reducedferredoxin <=> Pyruvate + CoA + 2 Oxidizedferredoxin | cytosol | 1.2.7.1, 1.2.7.2 | NOEMGP_03035 | -
PDH2 | Pyruvate + 2 H+ + CoA + FMN => CO2 + Acetyl-CoA + FMNH2 | cytosol | 1.2.7.1, 1.2.7.2 | NOEMGP_03035 | -
2-oxobutanoate:ferredoxin 2-oxidoreductase (CoA-propionylating) | CoA + 2-Oxobutyrate + 2 Oxidizedferredoxin => CO2 + H+ + Propionyl-CoA + 2 Reducedferredoxin | cytosol | 1.2.7.1, 1.2.7.2 | NOEMGP_03035 | -

Genes: NOEMGP_10645, NOEMGP_14215, NOEMGP_15040, NOEMGP_03035

Subsystem: isopropanol biosynthesis (engineered)